Valine, leucine and isoleucine degradation in Campylobacter jejuni 32488
Subsystem of 1338035.3 (emmamglass/Bacterial_Pathogens_GENRE_Database), a genome-scale metabolic model of Campylobacter jejuni 32488. It holds 10 reactions and 4 genes.
The model file names no subsystems; reactions are grouped by the subsystem or pathway that their identifiers have in BiGG, VMH, KEGG or MetaCyc, so a group may be only a fragment of its pathway.
Identifiers like sta:STHERM_c19760 are KEGG genes, often of other species, which seem to stand in for this genome's matching genes.

1. Valine Transaminase (rxn38055_c), EC 2.6.1.42, 2.6.1.6
   L-Valine + 2-Oxoglutarate <-> 3-Methyl-2-oxobutanoate + L-Glutamate  (cytosol)
   Genes: cje:Cj0269c

2. Isoleucine Transaminase (rxn38053_c), EC 2.6.1.42
   L-Isoleucine + 2-Oxoglutarate <-> 3MOP + L-Glutamate  (cytosol)
   Genes: cje:Cj0269c

3. BRANCHED-CHAINAMINOTRANSFERLEU-RXN (rxn38054_c), EC 2.6.1.42, 2.6.1.6, 2.6.1.67
   L-Leucine + 2-Oxoglutarate <-> 4MOP + L-Glutamate  (cytosol)
   Genes: cje:Cj0269c

4. 3-methyl-2-oxobutanoate dehydrogenase, 4-Methyl-2-oxopentanoate transforming (rxn35554_c), EC 1.2.4.4
   TPP + H+ + 4MOP <-> 3-Methyl-1-hydroxybutyl-TPP + CO2  (cytosol)
   Genes: sta:STHERM_c19760 or nba:CUN60_05185

5. rxn07433 (rxn07433_c), EC 1.2.4.4
   Lipoamide + 3-Methyl-1-hydroxybutyl-TPP <-> S-(3-Methylbutanoyl)-dihydrolipoamide-E + TPP + H+  (cytosol)
   Genes: sta:STHERM_c19760 or nba:CUN60_05185

6. rxn07435 (rxn07435_c), EC 1.2.4.4
   Lipoamide + 2-Methyl-1-hydroxybutyl-TPP <-> S-(2-Methylbutanoyl)-dihydrolipoamide-E + TPP + H+  (cytosol)
   Genes: sta:STHERM_c19760 or nba:CUN60_05185

7. 3-methyl-2-oxobutanoate dehydrogenase, 3-Methyl-2-oxopentanoate transforming (rxn35553_c), EC 1.2.4.4
   TPP + H+ + 3MOP <-> CO2 + 2-Methyl-1-hydroxybutyl-TPP  (cytosol)
   Genes: sta:STHERM_c19760 or nba:CUN60_05185

8. 3-methyl-2-oxobutanoate dehydrogenase, 2-Methyl-1-hydroxypropyl-ThPP transforming (rxn35551_c), EC 1.2.4.4
   2-Methyl-1-hydroxypropyl-TPP + Lipoamide <-> TPP + S-(2-Methylpropionyl)-dihydrolipoamide  (cytosol)
   Genes: sta:STHERM_c19760 or nba:CUN60_05185

9. 3-methyl-2-oxobutanoate dehydrogenase (rxn35549_c), EC 1.2.4.4
   TPP + H+ + 3-Methyl-2-oxobutanoate <-> CO2 + 2-Methyl-1-hydroxypropyl-TPP  (cytosol)
   Genes: sta:STHERM_c19760 or nba:CUN60_05185

10. Methylmalonyl-Coa Epimerase (rxn01996_c), EC 5.1.99.1
   L-methylmalonyl-CoA <-> D-methylmalonyl-CoA  (cytosol)
   Genes: cjb:BN148_1301